Metabolic pathways - Desmodus rotundus (common vampire bat) (part 13 of 15)
KEGG pathway dro01100
Organism: Desmodus rotundus (common vampire bat) (Eukaryotes > Animals > Mammals > Chiroptera)
Genes are placed on KEGG's reference pathway by orthology. The organism may not use every step.

[Further reactions]
- P1,P3-Bis(5'-adenosyl) triphosphate <=> ADP. P1,P3-Bis(5'-adenosyl) triphosphate + H2O <=> ADP + AMP (R00187, EC 3.6.1.29). Catalysed by bis(5'-adenosyl)-triphosphatase: FHIT (112301080); ectonucleotide pyrophosphatase/phosphodiesterase family member 4: ENPP4 (112302165).
- 4-Hydroxy-2-oxoglutarate <=> Glyoxylate. 4-Hydroxy-2-oxoglutarate <=> Pyruvate + Glyoxylate (R00470, EC 4.1.3.16). Catalysed by 4-hydroxy-2-oxoglutarate aldolase: HOGA1.
- L-Asparagine <=> L-Aspartate. L-Asparagine + H2O <=> L-Aspartate + Ammonia (R00485, EC 3.5.1.1). Catalysed by L-asparaginase / beta-aspartyl-peptidase: ASRGL1 (112317136).
- L-Asparagine <=> L-Aspartate. ATP + L-Aspartate + L-Glutamine + H2O <=> AMP + Diphosphate + L-Asparagine + L-Glutamate (R00578, EC 6.3.5.4). Catalysed by asparagine synthase (glutamine-hydrolysing): ASNS (112319876).
- ITP <=> IDP. ITP + H2O <=> IDP + Orthophosphate (R00719, EC 3.6.1.5). Catalysed by apyrase: ENTPD8, ENTPD1, ENTPD3.
- IDP <=> IMP. IDP + H2O <=> IMP + Orthophosphate (R00961, EC 3.6.1.5, 3.6.1.6, 3.6.1.64). Catalysed by apyrase: ENTPD8, ENTPD1, ENTPD3; ectonucleoside triphosphate diphosphohydrolase 5/6: ENTPD5; soluble calcium-activated nucleotidase 1: CANT1; ectonucleoside triphosphate diphosphohydrolase 4: ENTPD4; U8 snoRNA-decapping enzyme: NUDT16 (112309712).
- ITP <=> IMP. ITP + H2O <=> IMP + Diphosphate (R00720, EC 3.6.1.66). Catalysed by XTP/dITP diphosphohydrolase: ITPA.
- ITP <=> IDP. ATP + IDP <=> ADP + ITP (R00722, EC 2.7.4.6). Catalysed by nucleoside-diphosphate kinase: NME3, NME4, NME7, NME6, 112316313, 112316314; adenylate/nucleoside-diphosphate kinase: AK9.
- Ethanol <=> Acetaldehyde. Ethanol + NADP+ <=> Acetaldehyde + NADPH + H+ (R00746, EC 1.1.1.2). Catalysed by alcohol dehydrogenase (NADP+): AKR1A1.
- Ethanol <=> Acetaldehyde. Ethanol + NAD+ <=> Acetaldehyde + NADH + H+ (R00754, EC 1.1.1.1). Catalysed by S-(hydroxymethyl)glutathione dehydrogenase / alcohol dehydrogenase: ADH5; alcohol dehydrogenase 1/7: 112317769, ADH7; alcohol dehydrogenase 6: ADH6.
- D-Sorbitol <=> D-Fructose. D-Sorbitol + NAD+ <=> D-Fructose + NADH + H+ (R00875, EC 1.1.1.14). Catalysed by L-iditol 2-dehydrogenase: SORD.
- beta-Alanyl-L-arginine <=> beta-Alanine. ATP + L-Arginine + beta-Alanine <=> ADP + Orthophosphate + beta-Alanyl-L-arginine (R00912, EC 6.3.2.11). Catalysed by carnosine synthase: CARNS1.
- P1,P4-Bis(5'-uridyl) tetraphosphate <=> UTP. P1,P4-Bis(5'-uridyl) tetraphosphate + H2O <=> UTP + UMP (R00969, EC 3.6.1.17). Catalysed by bis(5'-nucleosidyl)-tetraphosphatase: NUDT2.
- Dolichyl phosphate D-mannose <=> GDP-mannose + Dolichyl phosphate. GDP-mannose + Dolichyl phosphate <=> GDP + Dolichyl phosphate D-mannose (R01009, EC 2.4.1.83). Catalysed by dolichol-phosphate mannosyltransferase: DPM1 (112303996); dolichol phosphate-mannose biosynthesis regulatory protein: DPM2; dolichol-phosphate mannosyltransferase subunit 3: DPM3 (112316792).
- D-Ribose <=> D-Ribose 5-phosphate. ATP + D-Ribose <=> ADP + D-Ribose 5-phosphate (R01051, EC 2.7.1.15). Catalysed by ribokinase: RBKS (112297799).
- ADP-ribose <=> D-Ribose 5-phosphate. ADP-ribose + H2O <=> AMP + D-Ribose 5-phosphate (R01054, EC 3.6.1.13, 3.6.1.53). Catalysed by manganese-dependent ADP-ribose/CDP-alcohol diphosphatase: ADPRM (112308415); ADP-ribose diphosphatase / 8-oxo-dGDP phosphatase / ADP-D-ribose pyrophosphorylase: NUDT5 (112322673); ADP-ribose diphosphatase: NUDT9 (112317763).
- Histamine <=> L-Histidine. L-Histidine <=> Histamine + CO2 (R01167, EC 4.1.1.22). Catalysed by histidine decarboxylase: HDC (112311591).
- P1,P4-Bis(5'-guanosyl) tetraphosphate <=> GTP. P1,P4-Bis(5'-guanosyl) tetraphosphate + H2O <=> GTP + GMP (R01232, EC 3.6.1.17). Catalysed by bis(5'-nucleosidyl)-tetraphosphatase: NUDT2.
- 2-Oxosuccinamate <=> Oxaloacetate. 2-Oxosuccinamate + H2O <=> Oxaloacetate + Ammonia (R00348, EC 3.5.1.3). Catalysed by omega-amidase: NIT2.
- Acyl-[acyl-carrier protein] <=> trans-2,3-Dehydroacyl-[acyl-carrier protein]. Acyl-[acyl-carrier protein] + NADP+ <=> trans-2,3-Dehydroacyl-[acyl-carrier protein] + NADPH + H+ (R01404, EC 1.3.1.-). Catalysed by fatty acid synthase, animal type: FASN; mitochondrial enoyl-[acyl-carrier protein] reductase / trans-2-enoyl-CoA reductase: MECR.
- D-Xylose <=> D-Xylonolactone. D-Xylose + NADP+ <=> D-Xylonolactone + NADPH + H+ (R01430, EC 1.1.1.179). Catalysed by dihydrodiol dehydrogenase / D-xylose 1-dehydrogenase (NADP): DHDH (112310193).
- D-Xylose <=> Xylitol. Xylitol + NADP+ <=> D-Xylose + NADPH + H+ (R01431, EC 1.1.1.21). Catalysed by aldehyde reductase: 112297391, AKR1B1.
- Cob(I)alamin <=> Cobamide coenzyme. ATP + Cob(I)alamin <=> Triphosphate + Cobamide coenzyme (R01492, EC 2.5.1.17). Catalysed by cob(I)alamin adenosyltransferase: MMAB.
- Deoxycytidine <=> dCMP. dCMP + H2O <=> Deoxycytidine + Orthophosphate (R01664, EC 3.1.3.5, 3.1.3.89). Catalysed by 5'-nucleotidase: NT5C1B, NT5C, NT5C1A, NT5C2, NT5M; 5'-deoxynucleotidase: HDDC2; 5'-nucleotidase: NT5E.
- Deoxycytidine <=> dCMP. ATP + Deoxycytidine <=> ADP + dCMP (R01666, EC 2.7.1.74). Catalysed by deoxycitidine/deoxyadenosine/deoxyguanosine kinase: DCK.
- Butanoic acid <=> Butanoyl-CoA. ATP + Butanoic acid + CoA <=> AMP + Diphosphate + Butanoyl-CoA (R01176, EC 6.2.1.2). Catalysed by medium-chain acyl-CoA synthetase: 112304836, ACSM2B (112304838).
- Pyridoxal <=> 4-Pyridoxate. Pyridoxal + Oxygen + H2O <=> 4-Pyridoxate + Hydrogen peroxide (R01709, EC 1.2.3.1). Catalysed by aldehyde oxidase: 112307752.
- Pyridoxal <=> Pyridoxamine. Pyridoxamine + H2O + Oxygen <=> Pyridoxal + Ammonia + Hydrogen peroxide (R01710, EC 1.4.3.5). Catalysed by pyridoxamine 5'-phosphate oxidase: PNPO.
- Pyridoxal <=> Pyridoxine. Pyridoxine + Oxygen <=> Pyridoxal + Hydrogen peroxide (R01711, EC 1.4.3.5). Catalysed by pyridoxamine 5'-phosphate oxidase: PNPO.
- (R)-S-Lactoylglutathione <=> (R)-Lactate. (R)-S-Lactoylglutathione + H2O <=> Glutathione + (R)-Lactate (R01736, EC 3.1.2.6). Catalysed by hydroxyacylglutathione hydrolase: HAGH (112298292).
- D-Sorbitol <=> alpha-D-Glucose. D-Sorbitol + NADP+ <=> alpha-D-Glucose + NADPH + H+ (R01787, EC 1.1.1.21). Catalysed by aldehyde reductase: 112297391, AKR1B1.
- Sedoheptulose <=> Sedoheptulose 7-phosphate. ATP + Sedoheptulose <=> ADP + Sedoheptulose 7-phosphate (R01844, EC 2.7.1.14). Catalysed by sedoheptulokinase: SHPK (112308477).
- D-Glucosamine <=> D-Glucosamine 6-phosphate. ATP + D-Glucosamine <=> ADP + D-Glucosamine 6-phosphate (R01961, EC 2.7.1.1). Catalysed by hexokinase: HK2, HK1, HKDC1, HK3.
- Histamine <=> Imidazole-4-acetaldehyde. Histamine + Oxygen + H2O <=> Imidazole-4-acetaldehyde + Ammonia + Hydrogen peroxide (R02150, EC 1.4.3.22). Catalysed by diamine oxidase: AOC1.
- Imidazole-4-acetaldehyde <=> Imidazole-4-acetate. Imidazole-4-acetaldehyde + NAD+ + H2O <=> Imidazole-4-acetate + NADH + H+ (R04065, EC 1.2.1.3). Catalysed by aldehyde dehydrogenase (NAD+): ALDH1B1, ALDH3A2, ALDH16A1, ALDH2; aldehyde dehydrogenase family 9 member A1: ALDH9A1; aldehyde dehydrogenase family 7 member A1: ALDH7A1.
- Histamine <=> N-Methylhistamine. S-Adenosyl-L-methionine + Histamine <=> S-Adenosyl-L-homocysteine + N-Methylhistamine (R02155, EC 2.1.1.8). Catalysed by histamine N-methyltransferase: HNMT (112313104).
- N-Methylhistamine <=> Methylimidazole acetaldehyde. N-Methylhistamine + H2O + Oxygen <=> Methylimidazole acetaldehyde + Ammonia + Hydrogen peroxide (R04674, EC 1.4.3.22, 1.4.3.4). Catalysed by monoamine oxidase: MAOA, MAOB; diamine oxidase: AOC1.
- Methylimidazole acetaldehyde <=> Methylimidazoleacetic acid. Methylimidazole acetaldehyde + NAD+ + H2O <=> Methylimidazoleacetic acid + NADH + H+ (R04996, EC 1.2.1.5). Catalysed by aldehyde dehydrogenase (NAD(P)+): ALDH3A1, ALDH3B1, 112317149.
- 5alpha-Pregnane-3,20-dione <=> Progesterone. 5alpha-Pregnane-3,20-dione + NADP+ <=> Progesterone + NADPH + H+ (R02208, EC 1.3.1.22). Catalysed by 3-oxo-5-alpha-steroid 4-dehydrogenase 1: SRD5A1; 3-oxo-5-alpha-steroid 4-dehydrogenase 2: SRD5A2; 3-oxo-5-alpha-steroid 4-dehydrogenase 3 / polyprenol reductase: SRD5A3.
- Prostaglandin H2 <=> Prostaglandin G2. Prostaglandin H2 + Acceptor + H2O <=> Prostaglandin G2 + Reduced acceptor (R00073, EC 1.14.99.1). Catalysed by prostaglandin-endoperoxide synthase 1: PTGS1 (112306427); prostaglandin-endoperoxide synthase 2: PTGS2 (112296707).
- Prostaglandin G2 <=> Arachidonate. Arachidonate + 2 Oxygen <=> Prostaglandin G2 (R01590, EC 1.14.99.1). Catalysed by prostaglandin-endoperoxide synthase 1: PTGS1; prostaglandin-endoperoxide synthase 2: PTGS2.
- Arachidonate <=> Phosphatidylcholine. Phosphatidylcholine + H2O <=> 1-Acyl-sn-glycero-3-phosphocholine + Arachidonate (R01317, EC 3.1.1.4). Catalysed by secretory phospholipase A2: PLA2G2F, PLA2G2C, PLA2G2D, PLA2G2A, PLA2G5, PLA2G2E, PLA2G12B, PLA2G1B, PLA2G3, 112314788, PLA2G12A; phospholipase B1, membrane-associated: PLB1; cytosolic phospholipase A2: PLA2G4A, PLA2G4D, PLA2G4E, PLA2G4F; calcium-independent phospholipase A2: PLA2G6; HRAS-like suppressor 3: 112317074, 112317257.
- Arachidonate <=> 12(S)-HPETE. Arachidonate + Oxygen <=> 12(S)-HPETE (R01596, EC 1.13.11.31). Catalysed by arachidonate 12-lipoxygenase: ALOX12 (112308919).
- 12(S)-HPETE <=> Hepoxilin A3 (R07039, EC 5.4.4.7). Catalysed by hydroperoxy icosatetraenoate dehydratase/isomerase: ALOXE3 (112308514).
- 12(S)-HPETE <=> Hepoxilin B3 (R07040, EC 5.4.4.7). Catalysed by hydroperoxy icosatetraenoate dehydratase/isomerase: ALOXE3.
- Arachidonate <=> 12(R)-HPETE. Arachidonate + Oxygen <=> 12(R)-HPETE (R07038, EC 1.13.11.-). Catalysed by arachidonate 12-lipoxygenase (R-type): ALOX12B (112308751).
- Arachidonate <=> 14,15-EET. Arachidonate + Oxygen + NADPH + H+ <=> 14,15-EET + NADP+ + H2O (R07048, EC 1.14.14.1). Catalysed by cytochrome P450 family 2 subfamily B: 112319965; cytochrome P450 family 2 subfamily C: 112300219.
- 14,15-EET <=> 14,15-DHET. 14,15-EET + H2O <=> 14,15-DHET (R07108, EC 3.3.2.10). Catalysed by soluble epoxide hydrolase / lipid-phosphate phosphatase: EPHX2.
- Arachidonate <=> 11,12-EET. Arachidonate + Oxygen + NADPH + H+ <=> 11,12-EET + NADP+ + H2O (R07050, EC 1.14.14.1). Catalysed by cytochrome P450 family 2 subfamily B: 112319965; cytochrome P450 family 2 subfamily C: 112300219; long-chain fatty acid omega-monooxygenase: 112314476.
- 11,12-EET <=> 11,12-DHET. 11,12-EET + H2O <=> 11,12-DHET (R07109, EC 3.3.2.10). Catalysed by soluble epoxide hydrolase / lipid-phosphate phosphatase: EPHX2.
- Arachidonate <=> 8,9-EET. Arachidonate + Oxygen + NADPH + H+ <=> 8,9-EET + NADP+ + H2O (R07051, EC 1.14.14.1). Catalysed by cytochrome P450 family 2 subfamily B: 112319965; cytochrome P450 family 2 subfamily C: 112300219.
- 8,9-EET <=> 8,9-DHET. 8,9-EET + H2O <=> 8,9-DHET (R07110, EC 3.3.2.10). Catalysed by soluble epoxide hydrolase / lipid-phosphate phosphatase: EPHX2.
- Arachidonate <=> 5,6-EET. Arachidonate + Oxygen + NADPH + H+ <=> 5,6-EET + NADP+ + H2O (R07052, EC 1.14.14.1). Catalysed by cytochrome P450 family 2 subfamily B: 112319965; cytochrome P450 family 2 subfamily C: 112300219.
- 5,6-EET <=> 5,6-DHET. 5,6-EET + H2O <=> 5,6-DHET (R07111, EC 3.3.2.10). Catalysed by soluble epoxide hydrolase / lipid-phosphate phosphatase: EPHX2.
- Prostaglandin H2 <=> Prostaglandin I2 (R02267, EC 5.3.99.4). Catalysed by prostacyclin synthase: PTGIS (112303771).
- Prostaglandin D2 <=> Prostaglandin H2. Prostaglandin H2 <=> Prostaglandin D2 (R02266, EC 5.3.99.2). Catalysed by prostaglandin-H2 D-isomerase: PTGDS (112306362); prostaglandin-H2 D-isomerase / glutathione transferase: HPGDS.
- Thromboxane A2 <=> Prostaglandin H2. Prostaglandin H2 <=> Thromboxane A2 (R02268, EC 5.3.99.5). Catalysed by thromboxane-A synthase: TBXAS1 (112299898).
- Nicotinamide-beta-riboside <=> Nicotinamide. Nicotinamide-beta-riboside + Orthophosphate <=> Nicotinamide + alpha-D-Ribose 1-phosphate (R02294, EC 2.4.2.1). Catalysed by purine-nucleoside phosphorylase: PNP.
- Nicotinamide-beta-riboside <=> Nicotinamide D-ribonucleotide. Nicotinamide D-ribonucleotide + H2O <=> Nicotinamide-beta-riboside + Orthophosphate (R02323, EC 3.1.3.5). Catalysed by 5'-nucleotidase: NT5C1B, NT5C, NT5C1A, NT5C2, NT5M; 5'-nucleotidase: NT5E.
- Nicotinamide D-ribonucleotide <=> NAD+. NAD+ + H2O <=> AMP + Nicotinamide D-ribonucleotide (R00103, EC 3.6.1.22, 3.6.1.9). Catalysed by ectonucleotide pyrophosphatase/phosphodiesterase family member 1/3: ENPP3, ENPP1; NAD+ diphosphatase: NUDT13, NUDT12.
- Nicotinamide D-ribonucleotide <=> NAD+. ATP + Nicotinamide D-ribonucleotide <=> Diphosphate + NAD+ (R00137, EC 2.7.7.1, 2.7.7.18). Catalysed by nicotinamide mononucleotide adenylyltransferase: NMNAT2, NMNAT1, NMNAT3.
- Nicotinamide D-ribonucleotide <=> Nicotinamide. Nicotinamide D-ribonucleotide + Diphosphate <=> Nicotinamide + 5-Phospho-alpha-D-ribose 1-diphosphate (R01271, EC 2.4.2.12). Catalysed by nicotinamide phosphoribosyltransferase: NAMPT (112303084).
- Nicotinamide-beta-riboside <=> Nicotinamide D-ribonucleotide. ATP + Nicotinamide-beta-riboside <=> ADP + Nicotinamide D-ribonucleotide (R02324, EC 2.7.1.22). Catalysed by nicotinamide/nicotinate riboside kinase: NMRK1, NMRK2.
- Bilirubin <=> Bilirubin beta-diglucuronide. 2 UDP-glucuronate + Bilirubin <=> 2 UDP + Bilirubin beta-diglucuronide (R02389, EC 2.4.1.17). Catalysed by glucuronosyltransferase: 112307765, 112307883, 112320082, 112320101, 112320131.
- Bilirubin <=> Biliverdin. Bilirubin + NAD+ <=> Biliverdin + NADH + H+ (R02391, EC 1.3.1.24). Catalysed by biliverdin reductase: BLVRA (112302634); biliverdin reductase / flavin reductase: BLVRB (112320111).
- Bilirubin <=> Biliverdin. Bilirubin + NADP+ <=> Biliverdin + NADPH + H+ (R02393, EC 1.3.1.24). Catalysed by biliverdin reductase: BLVRA; biliverdin reductase / flavin reductase: BLVRB.
- Cysteamine <=> Hypotaurine. Cysteamine + Oxygen <=> Hypotaurine (R02467, EC 1.13.11.19). Catalysed by cysteamine dioxygenase: ADO (112305525).
- Deoxycytidine <=> Deoxyuridine. Deoxycytidine + H2O <=> Deoxyuridine + Ammonia (R02485, EC 3.5.4.5). Catalysed by cytidine deaminase: CDA.
- Deoxyuridine <=> dUMP. ATP + Deoxyuridine <=> ADP + dUMP (R02099, EC 2.7.1.21). Catalysed by thymidine kinase: TK2.
- Deoxyuridine <=> dUMP. dUMP + H2O <=> Deoxyuridine + Orthophosphate (R02102, EC 3.1.3.5, 3.1.3.89). Catalysed by 5'-nucleotidase: NT5C1B, NT5C, NT5C1A, NT5C2, NT5M; 5'-deoxynucleotidase: HDDC2; 5'-nucleotidase: NT5E.
- Deoxyuridine <=> Uracil. Deoxyuridine + Orthophosphate <=> Uracil + 2-Deoxy-D-ribose 1-phosphate (R02484, EC 2.4.2.3, 2.4.2.4, 2.4.2.1). Catalysed by uridine phosphorylase: UPP1, UPP2; thymidine phosphorylase: TYMP; purine-nucleoside phosphorylase: PNP.
- (R)-Lactaldehyde <=> Methylglyoxal. (R)-Lactaldehyde + NAD+ <=> Methylglyoxal + NADH + H+ (R02527, EC 1.1.1.79). Catalysed by glyoxylate/hydroxypyruvate reductase: GRHPR.
- (R)-S-Lactoylglutathione <=> Methylglyoxal. (R)-S-Lactoylglutathione <=> Glutathione + Methylglyoxal (R02530, EC 4.4.1.5). Catalysed by lactoylglutathione lyase: GLO1 (112302242).
- Prostaglandin F2alpha <=> Prostaglandin E2. Prostaglandin F2alpha + NADP+ <=> Prostaglandin E2 + NADPH + H+ (R02581, EC 1.1.1.184, 1.1.1.189). Catalysed by carbonyl reductase 1: 112304093; carbonyl reductase 2: 112298828; carbonyl reductase 3: 112304102.
- Prostaglandin E2 <=> Prostaglandin H2. Prostaglandin H2 <=> Prostaglandin E2 (R02265, EC 5.3.99.3). Catalysed by microsomal prostaglandin-E synthase 2: PTGES2 (112306312); microsomal prostaglandin-E synthase 1: PTGES (112306407); cytosolic prostaglandin-E synthase: PTGES3 (112319040).
- N-Trimethyl-2-aminoethylphosphonate <=> CMP-N-trimethyl-2-aminoethylphosphonate. CTP + N-Trimethyl-2-aminoethylphosphonate <=> Diphosphate + CMP-N-trimethyl-2-aminoethylphosphonate (R02590, EC 2.7.7.15). Catalysed by choline-phosphate cytidylyltransferase: PCYT1B, PCYT1A.
- CMP-N-trimethyl-2-aminoethylphosphonate <=> Diacylglyceryl-N-trimethyl-2-aminoethylphosphonate. CMP-N-trimethyl-2-aminoethylphosphonate + 1,2-Diacyl-sn-glycerol <=> CMP + Diacylglyceryl-N-trimethyl-2-aminoethylphosphonate (R04922, EC 2.7.8.2). Catalysed by diacylglycerol cholinephosphotransferase: CHPT1; choline/ethanolamine phosphotransferase: CEPT1.
- beta-D-Fructose 2,6-bisphosphate <=> beta-D-Fructose 6-phosphate. beta-D-Fructose 2,6-bisphosphate + H2O <=> beta-D-Fructose 6-phosphate + Orthophosphate (R02731, EC 3.1.3.46). Catalysed by 6-phosphofructo-2-kinase / fructose-2,6-biphosphatase 3: PFKFB3 (112322714); fructose-2,6-bisphosphatase: TIGAR (112312914).
- beta-D-Fructose 6-phosphate <=> alpha-D-Glucose 6-phosphate. alpha-D-Glucose 6-phosphate <=> beta-D-Fructose 6-phosphate (R02740, EC 5.3.1.9). Catalysed by glucose-6-phosphate isomerase: GPI.
- 2-Deoxy-D-ribose 1-phosphate <=> 2-Deoxy-D-ribose 5-phosphate (R02749, EC 5.4.2.7). Catalysed by phosphoglucomutase / phosphopentomutase: PGM2.
- 2-Deoxy-D-ribose 5-phosphate <=> D-Glyceraldehyde 3-phosphate. 2-Deoxy-D-ribose 5-phosphate <=> D-Glyceraldehyde 3-phosphate + Acetaldehyde (R01066, EC 4.1.2.4). Catalysed by deoxyribose-phosphate aldolase: DERA (112318542).
- 2-Deoxy-D-ribose 5-phosphate <=> Deoxyribose. 2-Deoxy-D-ribose 5-phosphate + ADP <=> Deoxyribose + ATP (R02750, EC 2.7.1.15). Catalysed by ribokinase: RBKS.
- 3-Oxoacyl-[acyl-carrier protein] <=> (3R)-3-Hydroxyacyl-[acyl-carrier protein]. (3R)-3-Hydroxyacyl-[acyl-carrier protein] + NADP+ <=> 3-Oxoacyl-[acyl-carrier protein] + NADPH + H+ (R02767, EC 1.1.1.-). Catalysed by carbonyl reductase 4 / 3-oxoacyl-[acyl-carrier protein] reductase beta subunit: CBR4.
- (3R)-3-Hydroxyacyl-[acyl-carrier protein] <=> trans-2,3-Dehydroacyl-[acyl-carrier protein]. (3R)-3-Hydroxyacyl-[acyl-carrier protein] <=> trans-2,3-Dehydroacyl-[acyl-carrier protein] + H2O (R10208, EC 4.2.1.-). Catalysed by 3-hydroxyacyl-thioester dehydratase, animal type: HTD2.
- P1,P4-Bis(5'-xanthosyl) tetraphosphate <=> XTP. P1,P4-Bis(5'-xanthosyl) tetraphosphate + H2O <=> XTP + Xanthosine 5'-phosphate (R02805, EC 3.6.1.17). Catalysed by bis(5'-nucleosidyl)-tetraphosphatase: NUDT2.
- XTP <=> Xanthosine 5'-phosphate. XTP + H2O <=> Xanthosine 5'-phosphate + Diphosphate (R02720, EC 3.6.1.66). Catalysed by XTP/dITP diphosphohydrolase: ITPA.
- 21-Deoxycortisol <=> Cortisol. 21-Deoxycortisol + [Reduced NADPH---hemoprotein reductase] + Oxygen <=> Cortisol + [Oxidized NADPH---hemoprotein reductase] + H2O (R02838, EC 1.14.14.16). Catalysed by steroid 21-monooxygenase: CYP21A2.
- 5-Hydroxyindoleacetaldehyde <=> Serotonin. Serotonin + H2O + Oxygen <=> 5-Hydroxyindoleacetaldehyde + Ammonia + Hydrogen peroxide (R02908, EC 1.4.3.4). Catalysed by monoamine oxidase: MAOA, MAOB.
- Pantetheine <=> Pantetheine 4'-phosphate. ATP + Pantetheine <=> ADP + Pantetheine 4'-phosphate (R02971, EC 2.7.1.33). Catalysed by type II pantothenate kinase: PANK2, PANK1, PANK3.
- Pantetheine <=> Pantothenate. Pantetheine + H2O <=> Pantothenate + Cysteamine (R02973, EC 3.5.1.92). Catalysed by pantetheine hydrolase: VNN2 (112297069), 112297375.
- Leukotriene B4 <=> Leukotriene A4. Leukotriene A4 + H2O <=> Leukotriene B4 (R03057, EC 3.3.2.6). Catalysed by leukotriene-A4 hydrolase: LTA4H (112321862).
- Leukotriene A4 <=> 5(S)-HPETE. 5(S)-HPETE <=> Leukotriene A4 + H2O (R03058, EC 1.13.11.34). Catalysed by arachidonate 5-lipoxygenase: ALOX5 (112305481).
- 5(S)-HPETE <=> Arachidonate. Arachidonate + Oxygen <=> 5(S)-HPETE (R01595, EC 1.13.11.34). Catalysed by arachidonate 5-lipoxygenase: ALOX5.
- 5(S)-HPETE <=> 5(S)-HETE. 2 Glutathione + 5(S)-HPETE <=> Glutathione disulfide + 5(S)-HETE + H2O (R07034, EC 1.11.1.12). Catalysed by phospholipid-hydroperoxide glutathione peroxidase: GPX4.
- Leukotriene C4 <=> Leukotriene A4. Leukotriene A4 + Glutathione <=> Leukotriene C4 (R03059, EC 4.4.1.20). Catalysed by leukotriene-C4 synthase: LTC4S (112296409).
- 3-Mercaptolactate <=> Mercaptopyruvate. 3-Mercaptolactate + NAD+ <=> Mercaptopyruvate + NADH + H+ (R03104, EC 1.1.1.27). Catalysed by L-lactate dehydrogenase: LDHAL6B, 112303278, 112303279, LDHB.
- N-Formyl-L-aspartate <=> L-Aspartate. N-Formyl-L-aspartate + H2O <=> Formate + L-Aspartate (R00526, EC 3.5.1.15). Catalysed by aspartoacylase: ASPA.
- 4-Trimethylammoniobutanal <=> 4-Trimethylammoniobutanoate. 4-Trimethylammoniobutanal + NAD+ + H2O <=> 4-Trimethylammoniobutanoate + NADH + H+ (R03283, EC 1.2.1.3, 1.2.1.47). Catalysed by aldehyde dehydrogenase (NAD+): ALDH1B1, ALDH3A2, ALDH16A1, ALDH2; aldehyde dehydrogenase family 9 member A1: ALDH9A1; aldehyde dehydrogenase family 7 member A1: ALDH7A1.
- 4-Trimethylammoniobutanoate <=> Carnitine. 4-Trimethylammoniobutanoate + 2-Oxoglutarate + Oxygen <=> Carnitine + Succinate + CO2 (R02397, EC 1.14.11.1). Catalysed by gamma-butyrobetaine dioxygenase: BBOX1 (112303456).
- D-myo-Inositol 1,3-bisphosphate <=> Inositol 1-phosphate. D-myo-Inositol 1,3-bisphosphate + H2O <=> Inositol 1-phosphate + Orthophosphate (R03330, EC 3.1.3.64). Catalysed by myotubularin: MTM1.
- Protein lysine <=> Procollagen 5-hydroxy-L-lysine. Protein lysine + 2-Oxoglutarate + Oxygen <=> Procollagen 5-hydroxy-L-lysine + Succinate + CO2 (R03376, EC 1.14.11.4). Catalysed by procollagen-lysine,2-oxoglutarate 5-dioxygenase 1: PLOD1 (112299116); procollagen-lysine,2-oxoglutarate 5-dioxygenase 2: PLOD2 (112300985); lysyl hydroxylase/galactosyltransferase/glucosyltransferase: PLOD3 (112314858).
- Procollagen 5-hydroxy-L-lysine <=> 5-(D-Galactosyloxy)-L-lysine-procollagen. UDP-alpha-D-galactose + Procollagen 5-hydroxy-L-lysine <=> UDP + 5-(D-Galactosyloxy)-L-lysine-procollagen (R03380, EC 2.4.1.50). Catalysed by collagen beta-1,O-galactosyltransferase: COLGALT2 (112297879), COLGALT1 (112305176); lysyl hydroxylase/galactosyltransferase/glucosyltransferase: PLOD3.
- L-Hydroxylysine <=> 5-Phosphooxy-L-lysine. GTP + L-Hydroxylysine <=> GDP + 5-Phosphooxy-L-lysine (R03378, EC 2.7.1.81). Catalysed by hydroxylysine kinase: HYKK (112306049).
- 5-Phosphooxy-L-lysine <=> L-2-Aminoadipate 6-semialdehyde. 5-Phosphooxy-L-lysine + H2O <=> L-2-Aminoadipate 6-semialdehyde + Ammonia + Orthophosphate (R10270, EC 4.2.3.134). Catalysed by 5-phosphonooxy-L-lysine phospho-lyase: PHYKPL (112320332).
- 1-(1-Alkenyl)-sn-glycero-3-phosphoethanolamine <=> sn-Glycero-3-phosphoethanolamine. 1-(1-Alkenyl)-sn-glycero-3-phosphoethanolamine + H2O <=> Aldehyde + sn-Glycero-3-phosphoethanolamine (R03415, EC 3.3.2.2). Catalysed by alkenylglycerophosphocholine hydrolase: TMEM86A (112303348), TMEM86B (112313458).
- 1D-myo-Inositol 3,4,5,6-tetrakisphosphate <=> 1D-myo-Inositol 1,3,4,5,6-pentakisphosphate. ATP + 1D-myo-Inositol 3,4,5,6-tetrakisphosphate <=> ADP + 1D-myo-Inositol 1,3,4,5,6-pentakisphosphate (R03479, EC 2.7.1.134). Catalysed by inositol-1,3,4-trisphosphate 5/6-kinase / inositol-tetrakisphosphate 1-kinase: ITPK1.
- Phylloquinone <=> Vitamin K1 epoxide. Phylloquinone + Oxidized dithiothreitol + H2O <=> Vitamin K1 epoxide + Dithiothreitol (R03511, EC 1.17.4.4). Catalysed by vitamin-K-epoxide reductase (warfarin-sensitive): VKORC1 (112304769), VKORC1L1 (112314697).
- Vitamin K1 epoxide <=> Phylloquinol. Gla protein + Vitamin K1 epoxide + H2O <=> Gla protein precursor + Phylloquinol + CO2 + Oxygen (R05144, EC 4.1.1.90). Catalysed by vitamin K-dependent gamma-carboxylase: GGCX (112302990).
- 2-Hydroxyglutarate <=> 2-Oxoglutarate. 2-Hydroxyglutarate + FAD <=> 2-Oxoglutarate + FADH2 (R03534, EC 1.1.99.2). Catalysed by 2-hydroxyglutarate dehydrogenase: L2HGDH (112310993).
- Carbamate <=> Carbamoyl phosphate. ATP + Carbamate <=> ADP + Carbamoyl phosphate (R01395, EC 6.3.5.5). Catalysed by carbamoyl-phosphate synthase / aspartate carbamoyltransferase / dihydroorotase: CAD.
- L-Selenocysteine <=> L-Alanine + Hydrogen selenide. L-Selenocysteine + Reduced acceptor <=> Hydrogen selenide + L-Alanine + Acceptor (R03599, EC 4.4.1.16). Catalysed by selenocysteine lyase: SCLY (112308032).
- Hydrogen selenide <=> Selenophosphoric acid. ATP + Hydrogen selenide + H2O <=> AMP + Selenophosphoric acid + Orthophosphate (R03595, EC 2.7.9.3). Catalysed by selenide, water dikinase: 112299976, SEPHS1 (112322839).
- Selenophosphoric acid <=> L-Selenocysteinyl-tRNA(Sec). O-Phosphoseryl-tRNA(Sec) + Selenophosphoric acid + H2O <=> L-Selenocysteinyl-tRNA(Sec) + 2 Orthophosphate (R08224, EC 2.9.1.2). Catalysed by O-phospho-L-seryl-tRNASec:L-selenocysteinyl-tRNA synthase: SEPSECS (112316735).
- (9Z,11E)-(13S)-13-Hydroperoxyoctadeca-9,11-dienoic acid <=> Linoleate. Linoleate + Oxygen <=> (9Z,11E)-(13S)-13-Hydroperoxyoctadeca-9,11-dienoic acid (R03626, EC 1.13.11.33). Catalysed by arachidonate 15-lipoxygenase: ALOX15 (112308861).
- Linoleate <=> Phosphatidylcholine. Phosphatidylcholine + H2O <=> 1-Acyl-sn-glycero-3-phosphocholine + Linoleate (R07064, EC 3.1.1.4). Catalysed by secretory phospholipase A2: PLA2G2F, PLA2G2C, PLA2G2D, PLA2G2A, PLA2G5, PLA2G2E, PLA2G12B, PLA2G1B, PLA2G3, 112314788, PLA2G12A; phospholipase B1, membrane-associated: PLB1; cytosolic phospholipase A2: PLA2G4A, PLA2G4D, PLA2G4E, PLA2G4F; calcium-independent phospholipase A2: PLA2G6; HRAS-like suppressor 3: 112317074, 112317257.
- Glutaminyl-tRNA <=> L-Glutamine. ATP + L-Glutamine + tRNA(Gln) <=> AMP + Diphosphate + Glutaminyl-tRNA (R03652, EC 6.1.1.18). Catalysed by glutaminyl-tRNA synthetase: QARS1 (112309890).
- L-Dopachrome <=> 5,6-Dihydroxyindole-2-carboxylate (R03673, EC 5.3.3.12). Catalysed by dopachrome tautomerase: DCT (112310734).
- 5,6-Dihydroxyindole-2-carboxylate <=> 5,6-Indolequinone-2-carboxylic acid. 2 5,6-Dihydroxyindole-2-carboxylate + Oxygen <=> 2 5,6-Indolequinone-2-carboxylic acid + 2 H2O (R08965, EC 1.14.18.-). Catalysed by tyrosinase-related protein 1: TYRP1 (112302856).
- 5,6-Dihydroxyindole <=> Indole-5,6-quinone. 2 5,6-Dihydroxyindole + Oxygen <=> 2 Indole-5,6-quinone + 2 H2O (R04884, EC 1.14.18.1). Catalysed by tyrosinase: TYR.
- 2-Dehydro-3-deoxy-L-fuconate <=> L-Fuconate. L-Fuconate <=> 2-Dehydro-3-deoxy-L-fuconate + H2O (R03688, EC 4.2.1.68). Catalysed by L-fuconate dehydratase: ENOSF1 (112322590).
- Aminoacetone <=> Methylglyoxal. Aminoacetone + H2O + Oxygen <=> Methylglyoxal + Ammonia + Hydrogen peroxide (R02529, EC 1.4.3.21, 1.4.3.4). Catalysed by monoamine oxidase: MAOA, MAOB; primary-amine oxidase: AOC2, AOC3, 112298761.
- Linoleoyl-CoA <=> gamma-Linolenoyl-CoA. Linoleoyl-CoA + 2 Ferrocytochrome b5 + Oxygen + 2 H+ <=> gamma-Linolenoyl-CoA + 2 Ferricytochrome b5 + 2 H2O (R03814, EC 1.14.19.3). Catalysed by acyl-CoA 6-desaturase (Delta-6 desaturase): FADS2 (112317237).
- Phylloquinone <=> Phylloquinol. Phylloquinone + NADH + H+ <=> Phylloquinol + NAD+ (R03816, EC 1.6.5.2). Catalysed by NAD(P)H dehydrogenase (quinone): NQO1.
- Tryparedoxin <=> Tryparedoxin disulfide. 2'-Deoxyribonucleoside diphosphate + Tryparedoxin disulfide + H2O <=> Ribonucleoside diphosphate + Tryparedoxin (R08363, EC 1.17.4.1). Catalysed by ribonucleoside-diphosphate reductase subunit M1: RRM1; ribonucleoside-diphosphate reductase subunit M2: RRM2, RRM2B.
